One subsystem of SRR9222356.asm1 (Gibbons-Lab/2021_microbiome_course_data), a genome-scale metabolic model of an organism or community that the file does not name: 121 reactions and 60 genes.
The model file names no subsystems; reactions are grouped by the subsystem or pathway that their identifiers have in BiGG, VMH, KEGG or MetaCyc, so a group may be only a fragment of its pathway.

- 2',3'-Cyclic UMP + H2O -> 3 UMP + H+ in the periplasm. 2',3'-cyclic-nucleotide phosphodiesterase (UMP) (periplasm) (EC 3.1.4.16), encoded by k79_5_137.
- 3 UMP + H2O -> Phosphate + Uridine in the periplasm. 3'-nucleotidase (UMP) (periplasm) (EC 3.1.3.6), encoded by k79_32_72 or k79_5_137.
- 2',3'-Cyclic CMP + H2O -> 3 CMP + H+ in the periplasm. 2',3'-cyclic-nucleotide phosphodiesterase (CMP) (periplasm) (EC 3.1.4.16), encoded by k79_5_137.
- 3 CMP + H2O -> Cytidine + Phosphate in the periplasm. 3'-nucleotidase (CMP) (periplasm) (EC 3.1.3.6), encoded by k79_116_48 or k79_32_72 or k79_5_137.
- 2',3'-Cyclic AMP + H2O -> 3 AMP + H+ in the periplasm. 2',3'-cyclic-nucleotide phosphodiesterase (AMP) (periplasm) (EC 3.1.4.16), encoded by k79_5_137.
- 3 AMP + H2O -> Adenosine + Phosphate in the periplasm. 3'-nucleotidase (AMP) (periplasm) (EC 3.1.3.6), encoded by k79_116_48 or k79_32_72 or k79_5_137.
- 2',3'-Cyclic GMP + H2O -> Guanosine 3 phosphate + H+ in the periplasm. 2',3'-cyclic-nucleotide phosphodiesterase (GMP) (periplasm) (EC 3.1.4.16), encoded by k79_5_137.
- Guanosine 3 phosphate + H2O -> Guanosine + Phosphate in the periplasm. 3'-nucleotidase (GMP) (periplasm) (EC 3.1.3.6), encoded by k79_32_72 or k79_5_137.
- AMP + ATP <-> 2 ADP in the cytosol. Adenylate kinase (EC 2.7.4.3), encoded by k79_119_56.
- AMP + GTP <-> ADP + GDP in the cytosol. Adentylate kinase (GTP) (EC 2.7.4.10, 2.7.4.4), encoded by k79_119_56 or k79_65_10.
- ATP -> CAMP + Diphosphate in the cytosol. Adenylate cyclase (EC 4.6.1.1), encoded by k79_76_67.
- CAMP + H2O -> AMP + H+ in the cytosol. 3',5'-cyclic-nucleotide phosphodiesterase (EC 3.1.4.17, 3.1.4.53), encoded by k79_26_61 or k79_58_51.
- ADPribose + H2O -> AMP + 2 H+ + Alpha-D-Ribose 5-phosphate in the cytosol. ADPribose diphosphatase (EC 3.6.1.13), encoded by k79_119_81 or k79_55_75 or k79_5_100.
- 2 ATP + H+ -> P1,P4-Bis(5'-adenosyl) tetraphosphate + Diphosphate in the cytosol. Ap4A synthetase (EC 2.7.7), encoded by k79_30_18.
- P1,P4-Bis(5'-adenosyl) tetraphosphate + H2O -> 2 ADP + 2 H+ in the cytosol. Ap4A hydrolase (EC 3.6.1.41), no gene assigned.
- ATP + H2O + H+ -> ITP + Ammonium in the cytosol. ATP amine hydrolysis (spontaneous) (EC 3.5.4.17, 3.5.4.18), spontaneous (no gene).
- AMP + ITP <-> ADP + IDP in the cytosol. Adentylate kinase (ITP), encoded by k79_119_56.
- H2O + ITP -> H+ + IDP + Phosphate in the cytosol. Nucleoside-triphosphatase (ITP) (EC 3.6.1.5), encoded by k79_32_5.
- H2O + ITP -> H+ + IMP + Diphosphate in the cytosol. Nucleoside triphosphate pyrophosphorylase (itp) (EC 3.6.1.-, 3.6.1.8, 3.6.1.9), encoded by k79_74_12.
- H2O + IMP -> Inosine + Phosphate in the cytosol. 5'-nucleotidase (IMP) (EC 3.1.3.5, 3.1.3.99), encoded by k79_116_48 or k79_65_118 or k79_7_10.
- Inosine + Phosphate <-> Hypoxanthine + Alpha-D-Ribose 1-phosphate in the cytosol. Purine-nucleoside phosphorylase (Inosine) (EC 2.4.2.1, 2.4.2.15), encoded by k79_65_61.
- Hypoxanthine + 5-Phospho-alpha-D-ribose 1-diphosphate -> IMP + Diphosphate in the cytosol. Hypoxanthine phosphoribosyltransferase (Hypoxanthine) (EC 2.4.2.8), encoded by k79_119_97 or k79_48_2.
- Deoxyinosine + Phosphate <-> 2-Deoxy-D-ribose 1-phosphate + Hypoxanthine in the cytosol. Purine-nucleoside phosphorylase (Deoxyinosine) (EC 2.4.2.1, 2.4.2.4), encoded by k79_65_61.
- Deoxyuridine + Phosphate <-> 2-Deoxy-D-ribose 1-phosphate + Uracil in the cytosol. Deoxyuridine phosphorylase (EC 2.4.2.1, 2.4.2.2, 2.4.2.3, 2.4.2.4), encoded by k79_65_48 or k79_65_61.
- Deoxyadenosine + Phosphate <-> 2-Deoxy-D-ribose 1-phosphate + Adenine in the cytosol. Purine-nucleoside phosphorylase (Deoxyadenosine) (EC 2.4.2.1), encoded by k79_65_61.
- Deoxyguanosine + Phosphate <-> 2-Deoxy-D-ribose 1-phosphate + Guanine in the cytosol. Purine-nucleoside phosphorylase (Deoxyguanosine) (EC 2.4.2.1, 2.4.2.4), encoded by k79_65_61.
- Phosphate + Thymidine <-> 2-Deoxy-D-ribose 1-phosphate + Thymine in the cytosol. Thymidine phosphorylase (EC 2.4.2.2, 2.4.2.4), encoded by k79_65_48.
- Guanine + H2O + H+ -> Ammonium + Xanthine in the cytosol. Guanine deaminase (EC 3.5.4.3), encoded by k79_117_27 or k79_55_7 or k79_6_8.
- Phosphate + Xanthosine <-> Alpha-D-Ribose 1-phosphate + Xanthine in the cytosol. Purine-nucleoside phosphorylase (Xanthosine) (EC 2.4.2.-, 2.4.2.1), encoded by k79_65_61.
- Adenosine + Phosphate <-> Adenine + Alpha-D-Ribose 1-phosphate in the cytosol. Purine-nucleoside phosphorylase (Adenosine) (EC 2.4.2.1), encoded by k79_65_61.
- Adenine + H2O + H+ -> Hypoxanthine + Ammonium in the cytosol. Adenine deaminase (EC 3.5.4.2), encoded by k79_117_26 or k79_68_34.
- Adenine + 5-Phospho-alpha-D-ribose 1-diphosphate -> AMP + Diphosphate in the cytosol. Adenine phosphoribosyltransferase (EC 2.4.2.7, 2.4.2.8), encoded by k79_115_6 or k79_26_37 or k79_48_2 or k79_65_92.
- Guanosine + Phosphate <-> Guanine + Alpha-D-Ribose 1-phosphate in the cytosol. Purine-nucleoside phosphorylase (Guanosine) (EC 2.4.2.1, 2.4.2.15), encoded by k79_65_61.
- Guanine + 5-Phospho-alpha-D-ribose 1-diphosphate -> GMP + Diphosphate in the cytosol. Guanine phosphoribosyltransferase (EC 2.4.2.22, 2.4.2.7, 2.4.2.8), encoded by k79_119_97 or k79_26_37 or k79_48_2 or k79_65_92.
- ATP + GMP <-> ADP + GDP in the cytosol. Guanylate kinase (GMP:ATP) (EC 2.7.4.8), encoded by k79_65_10.
- GMP + H2O -> Guanosine + Phosphate in the cytosol. 5'-nucleotidase (GMP) (EC 3.1.3.5), encoded by k79_116_48 or k79_5_137 or k79_7_10.
- Phosphate + Uridine <-> Alpha-D-Ribose 1-phosphate + Uracil in the cytosol. Pyrimidine-nucleoside phosphorylase (uracil) (EC 2.4.2.2, 2.4.2.3), encoded by k79_65_48.
- 5-Phospho-alpha-D-ribose 1-diphosphate + Uracil -> Diphosphate + UMP in the cytosol. Uracil phosphoribosyltransferase (EC 2.4.2.9), encoded by k79_119_97 or k79_124_6.
- H2O + UMP -> Phosphate + Uridine in the cytosol. 5'-nucleotidase (UMP) (EC 3.1.3.5), encoded by k79_116_48 or k79_5_137 or k79_7_10.
- ATP + Uridine -> ADP + H+ + UMP in the cytosol. Uridine kinase  ATPUridine (EC 2.7.1.213, 2.7.1.48), encoded by k79_63_15.
- ATP + UMP <-> ADP + UDP in the cytosol. UMP kinase (EC 2.7.4.14, 2.7.4.22, 2.7.4.4), encoded by k79_2_15 or k79_65_30 or (k79_2_15 and k79_65_30).
- GTP + Uridine -> GDP + H+ + UMP in the cytosol. Uridine kinase (GTP:Uridine) (EC 2.7.1.48), encoded by k79_63_15.
- 5-Phospho-alpha-D-ribose 1-diphosphate + Xanthine -> Diphosphate + Xanthosine 5'-phosphate in the cytosol. Xanthine phosphoribosyltransferase (EC 2.4.2.22, 2.4.2.8), encoded by k79_115_6 or k79_119_97 or k79_48_2.
- H2O + Xanthosine 5'-phosphate -> Phosphate + Xanthosine in the cytosol. 5'-nucleotidase (XMP) (EC 3.1.3.5), encoded by k79_116_48 or k79_5_137 or k79_7_10.
- Cytosine + H2O + H+ -> Ammonium + Uracil in the cytosol. Cytosine deaminase (EC 3.5.4.1), encoded by k79_6_8.
- ATP + CMP <-> ADP + CDP in the cytosol. Cytidylate kinase (CMP) (EC 2.7.4.14, 2.7.4.25), encoded by k79_65_30.
- ATP + CDP <-> ADP + CTP in the cytosol. Nucleoside-diphosphate kinase (ATP:CDP) (EC 2.7.4.6), encoded by k79_119_56 or k79_75_83.
- CTP + H2O -> CDP + H+ + Phosphate in the cytosol. Nucleoside-triphosphatase (CTP) (EC 3.6.1.15, 3.6.1.5), encoded by k79_32_5 or k79_74_13.
- CDP + H+ + Phosphoenolpyruvate -> CTP + Pyruvate in the cytosol. Pyruvate kinase(4) (EC 2.7.1.40), encoded by k79_75_83.
- CTP + H2O -> CMP + H+ + Diphosphate in the cytosol. Nucleoside triphosphate pyrophosphorylase (ctp) (EC 3.6.1.65, 3.6.1.8, 3.6.1.9), encoded by k79_55_75.
- CTP + Reduced thioredoxin -> DCTP + H2O + Oxidized thioredoxin in the cytosol. Ribonucleoside triphosphate reductase  CTP (EC 1.17.4.2), encoded by k79_119_166 or k79_121_35 or k79_95_9 or (k79_121_28 and k79_121_35).
- DCTP + H2O + H+ -> DUTP + Ammonium in the cytosol. DCTP deaminase (EC 3.5.4.13), encoded by k79_6_8.
- DUTP + H2O -> DUMP + H+ + Diphosphate in the cytosol. DUTP diphosphatase (EC 3.6.1.-, 3.6.1.23, 3.6.1.9), encoded by k79_55_75.
- DUMP + H2O -> Deoxyuridine + Phosphate in the cytosol. 5'-nucleotidase (dUMP) (EC 3.1.3.5, 3.1.3.89), encoded by k79_116_48 or k79_5_137.
- ATP + Deoxyuridine -> ADP + DUMP + H+ in the cytosol. Deoxyuridine kinase (ATP:Deoxyuridine) (EC 2.7.1.145, 2.7.1.21), encoded by k79_26_64.
- DUMP + 5,10-Methylenetetrahydrofolate -> 7,8-Dihydrofolate + DTMP in the cytosol. Thymidylate synthase (EC 2.1.1.45), encoded by k79_65_54.
- ATP + DTMP <-> ADP + DTDP in the cytosol. DTMP kinase (EC 2.7.4.12, 2.7.4.13, 2.7.4.9), encoded by k79_41_10.
- ATP + DTDP <-> ADP + DTTP in the cytosol. Nucleoside-diphosphate kinase (ATP:dTDP) (EC 2.7.4.6), encoded by k79_119_56.
- DTTP + H2O -> DTMP + H+ + Diphosphate in the cytosol. Nucleoside triphosphate pyrophosphorylase (dttp) (EC 3.6.1.19, 3.6.1.9), encoded by k79_115_59 or k79_55_75.
- DTMP + H2O -> Phosphate + Thymidine in the cytosol. 5'-nucleotidase (dTMP) (EC 3.1.3.35, 3.1.3.5, 3.1.3.89), encoded by k79_116_48 or k79_5_137.
- ATP + Thymidine -> ADP + DTMP + H+ in the cytosol. Thymidine kinase (ATP:thymidine) (EC 2.7.1.145, 2.7.1.21), encoded by k79_26_64.
- ATP + DUMP <-> ADP + DUDP in the cytosol. Uridylate kinase (dUMP) (EC 2.7.4.13, 2.7.4.4, 2.7.4.9), encoded by k79_2_15 or k79_41_10 or k79_65_30.
- ATP + DUDP <-> ADP + DUTP in the cytosol. Nucleoside-diphosphate kinase (ATP:dUDP) (EC 2.7.4.6), encoded by k79_119_56.
- ATP + DCDP <-> ADP + DCTP in the cytosol. Nucleoside-diphosphate kinase (ATP:dCDP) (EC 2.7.4.6), encoded by k79_119_56.
- DCTP + H2O -> DCMP + H+ + Diphosphate in the cytosol. Nucleoside triphosphate pyrophosphorylase (dctp) (EC 3.6.1.12, 3.6.1.65, 3.6.1.9), encoded by k79_55_75.
- ATP + DCMP <-> ADP + DCDP in the cytosol. Cytidylate kinase (dCMP) (EC 2.7.4.13, 2.7.4.14, 2.7.4.25), encoded by k79_65_30.
- DCMP + H2O -> Deoxycytidine + Phosphate in the cytosol. 5'-nucleotidase (dCMP) (EC 3.1.3.5, 3.1.3.89), encoded by k79_116_48 or k79_5_137.
- Deoxycytidine + H2O + H+ -> Deoxyuridine + Ammonium in the cytosol. Deoxycytidine deaminase (EC 3.5.4.5), encoded by k79_6_8 or k79_74_55.
- CTP + Flavodoxin (reduced) - obsolete -> DCTP + Flavodoxin (oxidized) - obsolete + H2O in the cytosol. Ribonucleoside-triphosphate reductase (CTP) (flavodoxin), encoded by k79_121_35 or (k79_121_28 and k79_121_35).
- CDP + Reduced thioredoxin -> DCDP + H2O + Oxidized thioredoxin in the cytosol. Ribonucleoside-diphosphate reductase (CDP) (EC 1.17.4.1), encoded by k79_119_166 or k79_2_11 or k79_95_9 or (k79_119_166 and k79_2_11) or (k79_2_11 and k79_2_12) or (k79_2_11 and k79_95_9).
- CDP + Glutaredoxin (reduced) -> DCDP + Glutaredoxin (oxidized) + H2O in the cytosol. Ribonucleoside-diphosphate reductase (CDP) (glutaredoxin), encoded by k79_2_11 or (k79_2_11 and k79_2_12).
- ATP + DAMP <-> ADP + DADP in the cytosol. Deoxyadenylate kinase (EC 2.7.4.11, 2.7.4.13, 2.7.4.3), encoded by k79_119_56.
- ATP + DADP <-> ADP + DATP in the cytosol. Nucleoside-diphosphate kinase (ATP:dADP) (EC 2.7.4.6), encoded by k79_119_56.
- DATP + H2O + H+ -> DITP(4-) + Ammonium in the cytosol. DATP amine hydrolysis (spontaneous), spontaneous (no gene).
- DITP(4-) + H2O -> DIMP C10H12N4O7P + H+ + Diphosphate in the cytosol. Nucleoside triphosphate pyrophosphorylase (ditp) (EC 3.6.1.-, 3.6.1.66), encoded by k79_74_12.
- DIMP C10H12N4O7P + H2O -> Deoxyinosine + Phosphate in the cytosol. 5'-nucleotidase (dIMP), encoded by k79_116_48.
- 2 GTP -> Cyclic diguanosine monophosphate + 2 Diphosphate in the cytosol. Diguanylate cyclase, encoded by k79_115_10 or k79_26_61 or k79_30_3 or k79_30_8 or k79_60_21 or k79_67_119 or k79_74_122.
- GTP + 2 H2O -> GMP + 2 H+ + 2 Phosphate in the cytosol. GTP diphosphohydrolase (EC 3.6.1.5), encoded by k79_65_91.
- GTP + H2O + H+ -> Ammonium + XTP in the cytosol. GTP amine hydrolysis (spontaneous), spontaneous (no gene).
- H2O + XTP -> H+ + Diphosphate + Xanthosine 5'-phosphate in the cytosol. Nucleoside triphosphate pyrophosphorylase (xtp) (EC 3.6.1.-, 3.6.1.66), encoded by k79_74_12.
- GTP -> 3',5'-Cyclic GMP + Diphosphate in the cytosol. Guanylate cyclase (EC 4.6.1.1, 4.6.1.2), encoded by k79_26_61 or k79_60_21 or k79_67_119 or k79_74_122.
- 3',5'-Cyclic GMP + H2O -> GMP + H+ in the cytosol. 3',5'-cyclic-nucleotide phosphodiesterase (EC 3.1.4.17, 3.1.4.35), encoded by k79_115_67 or k79_26_61 or k79_30_31 or k79_58_51.
- 5-Phosphoguanylyl(3->5)guanosine + H2O -> 2 GMP + H+ in the cytosol. Linear diguanylate phosphodiesterase, encoded by k79_26_61.
- ATP + GDP <-> ADP + GTP in the cytosol. Nucleoside-diphosphate kinase (ATP:GDP) (EC 2.7.4.6), encoded by k79_119_56 or k79_75_83.
- ATP + UDP <-> ADP + UTP in the cytosol. Nucleoside-diphosphate kinase (ATP:UDP) (EC 2.7.4.6), encoded by k79_119_56.
- H2O + UTP -> H+ + Diphosphate + UMP in the cytosol. Nucleoside triphosphate pyrophosphorylase (utp) (EC 3.6.1.8, 3.6.1.9), encoded by k79_115_59.
- Reduced thioredoxin + UTP -> DUTP + H2O + Oxidized thioredoxin in the cytosol. Ribonucleoside triphosphate reductase  UTP (EC 1.17.4.2), encoded by k79_119_166 or k79_121_35 or k79_95_9 or (k79_121_28 and k79_121_35).
- Flavodoxin (reduced) - obsolete + UTP -> DUTP + Flavodoxin (oxidized) - obsolete + H2O in the cytosol. Ribonucleoside-triphosphate reductase (UTP) (flavodoxin), encoded by k79_121_35 or (k79_121_28 and k79_121_35).
- ATP + H+ + Nicotinate D-ribonucleotide <-> Deamino-NAD+ + Diphosphate in the cytosol. Nicotinate-nucleotide adenylyltransferase (EC 2.7.7.1, 2.7.7.18), encoded by k79_63_12.
- DUMP + H2O -> Deoxyuridine + Phosphate in the periplasm. 5'-nucleotidase (dUMP) (EC 3.1.3.5, 3.1.3.89), encoded by k79_5_137.
- H2O + UMP -> Phosphate + Uridine in the periplasm. 5'-nucleotidase (UMP) (EC 3.1.3.5), encoded by k79_32_72 or k79_5_137.
- DCMP + H2O -> Deoxycytidine + Phosphate in the periplasm. 5'-nucleotidase (dCMP) (EC 3.1.3.5, 3.1.3.89), encoded by k79_5_137.
- CMP + H2O -> Cytidine + Phosphate in the cytosol. 5'-nucleotidase (CMP) (EC 3.1.3.5, 3.1.3.91), encoded by k79_116_48 or k79_5_137 or k79_7_10.
- Cytidine + H2O + H+ -> Ammonium + Uridine in the cytosol. Cytidine deaminase (EC 3.5.4.5), encoded by k79_74_55.
- ATP + Cytidine -> ADP + CMP + H+ in the cytosol. ATP:cytidine 5'-phosphotransferase (EC 2.7.1.213, 2.7.1.48), encoded by k79_63_15.
- Cytidine + GTP -> CMP + GDP + H+ in the cytosol. Cytidine kinase (GTP) (EC 2.7.1.213, 2.7.1.48), encoded by k79_63_15.
- DTMP + H2O -> Phosphate + Thymidine in the periplasm. 5'-nucleotidase (dTMP) (EC 3.1.3.35, 3.1.3.5, 3.1.3.89), encoded by k79_5_137.
- DAMP + H2O -> Deoxyadenosine + Phosphate in the cytosol. 5'-nucleotidase (dAMP) (EC 3.1.3.5, 3.1.3.89), encoded by k79_116_48 or k79_5_137 or k79_7_10.
- Deoxyadenosine + H2O + H+ -> Deoxyinosine + Ammonium in the cytosol. Deoxyadenosine deaminase (EC 3.5.4.4), encoded by k79_6_8.
- DAMP + H2O -> Deoxyadenosine + Phosphate in the periplasm. 5'-nucleotidase (dAMP) (EC 3.1.3.5, 3.1.3.89), encoded by k79_5_137.
- AMP + H2O -> Adenosine + Phosphate in the cytosol. 5'-nucleotidase (AMP) (EC 3.1.3.5), encoded by k79_116_48 or k79_5_137 or k79_65_118 or k79_7_10.
- Adenosine + H2O + H+ -> Inosine + Ammonium in the cytosol. Adenosine deaminase (EC 3.5.4.4), encoded by k79_117_27 or k79_6_8.
- Adenosine + ATP -> ADP + AMP + H+ in the cytosol. Adenosine kinase (EC 2.7.1.20, 2.7.1.74), encoded by k79_119_56 or k79_6_5.
- GTP + H2O -> GDP + H+ + Phosphate in the cytosol. Nucleoside-triphosphatase (GTP) (EC 3.6.1.15, 3.6.1.5, 3.6.5.1, 3.6.5.2, 3.6.5.3, 3.6.5.4, 3.6.5.5, 3.6.5.6), encoded by k79_119_32 or k79_30_35 or k79_32_5 or k79_74_20 or (k79_119_32 and k79_119_33 and k79_74_12).
- GTP + H2O -> GMP + H+ + Diphosphate in the cytosol. Nucleoside triphosphate pyrophosphorylase (gtp) (EC 3.6.1.-, 3.6.1.8, 3.6.1.9), encoded by k79_2_11 or k79_55_75.
- H+ + Phosphoenolpyruvate + UDP -> Pyruvate + UTP in the cytosol. Pyruvate kinase(2) (EC 2.7.1.40), encoded by k79_75_83.
- GDP + H+ + Phosphoenolpyruvate -> GTP + Pyruvate in the cytosol. Pyruvate kinase(3) (EC 2.7.1.40), encoded by k79_75_83.
- ADP + Reduced thioredoxin -> DADP + H2O + Oxidized thioredoxin in the cytosol. Ribonucleoside-diphosphate reductase (ADP) (EC 1.17.4.1), encoded by k79_119_166 or k79_2_11 or k79_95_9 or (k79_119_166 and k79_2_11) or (k79_2_11 and k79_2_12) or (k79_2_11 and k79_95_9).
- ADP + Glutaredoxin (reduced) -> DADP + Glutaredoxin (oxidized) + H2O in the cytosol. Ribonucleoside-diphosphate reductase (ADP) (glutaredoxin), encoded by k79_2_11 or (k79_2_11 and k79_2_12).
- GDP + Reduced thioredoxin -> DGDP + H2O + Oxidized thioredoxin in the cytosol. Ribonucleoside-diphosphate reductase (GDP) (EC 1.17.4.1), encoded by k79_119_166 or k79_2_11 or k79_95_9 or (k79_119_166 and k79_2_11) or (k79_2_11 and k79_2_12) or (k79_2_11 and k79_95_9).
- ATP + DGMP <-> ADP + DGDP in the cytosol. Deoxyguanylate kinase (dGMP:ATP) (EC 2.7.4.12, 2.7.4.13, 2.7.4.8), encoded by k79_65_10.
- ATP + DGDP <-> ADP + DGTP in the cytosol. Nucleoside-diphosphate kinase (ATP:dGDP) (EC 2.7.4.6), encoded by k79_119_56.
- DGTP + H2O -> DGMP + H+ + Diphosphate in the cytosol. Nucleoside triphosphate pyrophosphorylase (dgtp) (EC 3.6.1.-, 3.6.1.19, 3.6.1.9), encoded by k79_55_75.
- DGMP + H2O -> Deoxyguanosine + Phosphate in the cytosol. 5'-nucleotidase (dGMP) (EC 3.1.3.5, 3.1.3.89), encoded by k79_116_48 or k79_5_137 or k79_7_10.
- GDP + Glutaredoxin (reduced) -> DGDP + Glutaredoxin (oxidized) + H2O in the cytosol. Ribonucleoside-diphosphate reductase (GDP) (glutaredoxin), encoded by k79_2_11 or (k79_2_11 and k79_2_12).
- Reduced thioredoxin + UDP -> DUDP + H2O + Oxidized thioredoxin in the cytosol. Ribonucleoside-diphosphate reductase (UDP) (EC 1.17.4.1), encoded by k79_119_166 or k79_2_11 or k79_95_9 or (k79_119_166 and k79_2_11) or (k79_2_11 and k79_2_12) or (k79_2_11 and k79_95_9).
- Glutaredoxin (reduced) + UDP -> DUDP + Glutaredoxin (oxidized) + H2O in the cytosol. Ribonucleoside-diphosphate reductase (UDP) (glutaredoxin), encoded by k79_2_11 or (k79_2_11 and k79_2_12).
- ATP + Reduced thioredoxin -> DATP + H2O + Oxidized thioredoxin in the cytosol. Ribonucleoside triphosphate reductase  ATP (EC 1.17.4.2), encoded by k79_119_166 or k79_121_35 or k79_95_9 or (k79_121_28 and k79_121_35).
- ATP + Flavodoxin (reduced) - obsolete -> DATP + Flavodoxin (oxidized) - obsolete + H2O in the cytosol. Ribonucleoside-triphosphate reductase (ATP) (flavodoxin), encoded by k79_121_35 or (k79_121_28 and k79_121_35).
- GTP + Reduced thioredoxin -> DGTP + H2O + Oxidized thioredoxin in the cytosol. Ribonucleoside triphosphate reductase  GTP (EC 1.17.4.2), encoded by k79_119_166 or k79_121_35 or k79_95_9 or (k79_121_28 and k79_121_35).
- Flavodoxin (reduced) - obsolete + GTP -> DGTP + Flavodoxin (oxidized) - obsolete + H2O in the cytosol. Ribonucleoside-triphosphate reductase (GTP) (flavodoxin), encoded by k79_121_35 or (k79_121_28 and k79_121_35).

Subsystem: Nucleotide Salvage Pathway